# Nicotinate and nicotinamide metabolism - Prosthecochloris sp. SCSIO W1101
KEGG pathway prow00760
Organism: Prosthecochloris sp. SCSIO W1101 (Prokaryotes > Bacteria > Chlorobiota > Prosthecochloris)
Projected from a reference pathway through KEGG orthologs, so not all of it need apply to this organism.
Class: Metabolism > Metabolism of cofactors and vitamins

## NAD biosynthesis, aspartate => quinolinate => NAD (module M00115, complete in this genome)
Step 1: L-Aspartate => Iminoaspartate. L-Aspartate + Oxygen <=> Iminoaspartate + Hydrogen peroxide (R00481, EC 1.4.3.16). Catalysed by L-aspartate oxidase: nadB (OO006_03475).
Step 2: Iminoaspartate => Quinolinate. Quinolinate + 2 H2O + Orthophosphate <=> Iminoaspartate + Glycerone phosphate (R04292, EC 2.5.1.72). Catalysed by quinolinate synthase: nadA (OO006_04880).
Step 3: Quinolinate => Nicotinate D-ribonucleotide. Nicotinate D-ribonucleotide + Diphosphate + CO2 <=> Quinolinate + 5-Phospho-alpha-D-ribose 1-diphosphate (R03348, EC 2.4.2.19). Catalysed by nicotinate-nucleotide pyrophosphorylase (carboxylating): nadC (OO006_01975).
Step 4: Nicotinate D-ribonucleotide <=> Deamino-NAD+. ATP + Nicotinate D-ribonucleotide <=> Diphosphate + Deamino-NAD+ (R03005, EC 2.7.7.18). Catalysed by nicotinate-nucleotide adenylyltransferase: nadD (OO006_13740).
Step 5: Deamino-NAD+ => NAD+. ATP + Deamino-NAD+ + Ammonia <=> AMP + Diphosphate + NAD+ (R00189, EC 6.3.1.5). Catalysed by NAD+ synthase: OO006_03470.

## Further reactions
Succinate semialdehyde => Succinate. Succinate semialdehyde + NAD+ + H2O <=> Succinate + NADH + H+ (R00713, EC 1.2.1.16). Catalysed by succinate-semialdehyde dehydrogenase / glutarate-semialdehyde dehydrogenase: OO006_02365.
Succinate semialdehyde => Succinate. Succinate semialdehyde + NADP+ + H2O <=> Succinate + NADPH + H+ (R00714, EC 1.2.1.16, 1.2.1.79). Catalysed by succinate-semialdehyde dehydrogenase / glutarate-semialdehyde dehydrogenase: OO006_02365.
Nicotinate D-ribonucleotide => Nicotinate D-ribonucleoside. Nicotinate D-ribonucleotide + H2O <=> Nicotinate D-ribonucleoside + Orthophosphate (R03346, EC 3.1.3.5). Catalysed by 5'/3'-nucleotidase: surE (OO006_02445).
Nicotinate D-ribonucleoside <=> Nicotinate. Nicotinate D-ribonucleoside + Orthophosphate <=> Nicotinate + alpha-D-Ribose 1-phosphate + H+ (R02295, EC 2.4.2.1). Catalysed by purine-nucleoside phosphorylase: OO006_03630.
Nicotinamide D-ribonucleotide <=> NAD+. ATP + Nicotinamide D-ribonucleotide <=> Diphosphate + NAD+ (R00137, EC 2.7.7.18). Catalysed by nicotinate-nucleotide adenylyltransferase: nadD.
NAD+ => NADP+. ATP + NAD+ <=> ADP + NADP+ (R00104, EC 2.7.1.23). Catalysed by NAD+ kinase: OO006_00995.
NAD+ => Nicotinamide. NAD+ + Histone N6-acetyl-L-lysine + H2O <=> Nicotinamide + Histone-L-lysine + O-Acetyl-ADP-ribose + H+ (R10633, EC 2.3.1.286). Catalysed by NAD-dependent protein deacetylase/lipoamidase: OO006_11240.
NAD+ => Nicotinamide. NAD+ + Protein N6-acetyl-L-lysine + H2O <=> Nicotinamide + Protein lysine + O-Acetyl-ADP-ribose + H+ (R10634, EC 2.3.1.286). Catalysed by NAD-dependent protein deacetylase/lipoamidase: OO006_11240.
Nicotinamide D-ribonucleotide => Nicotinamide-beta-riboside. Nicotinamide D-ribonucleotide + H2O <=> Nicotinamide-beta-riboside + Orthophosphate (R02323, EC 3.1.3.5). Catalysed by 5'/3'-nucleotidase: surE.
Nicotinamide-beta-riboside <=> Nicotinamide. Nicotinamide-beta-riboside + Orthophosphate <=> Nicotinamide + alpha-D-Ribose 1-phosphate (R02294, EC 2.4.2.1). Catalysed by purine-nucleoside phosphorylase: OO006_03630.

## Modules complete in this genome
NAD biosynthesis, aspartate => quinolinate => NAD (M00115)
